Chitobiose Degradation (SMP0469434)

Organism: Prevotella copri
Category: Metabolite Pathway / Metabolic
Propagated by homology from SMP0002056

Summary
Diacetylchitobiose (also known as N,N'-diacetylchitobiose and chitobiose) is a sole source of carbon for E.coli. PTS system mannitol-specific EIICBA component facilitates the imports of diacetylchitobiose as well as the phosphorylation to diacetylchitobiose 6'-phosphate. Later on, diacetylchitobiose 6'-phosphate is hydrolyzed to N-monoacetylchitobiose 6'-phosphate, which also produce acetic acid. N-monoacetylchitobiose 6'-phosphate undergoes further hydrolyzation to form N-Acetyl-D-Glucosamine 6-Phosphate and glucosamine by monoacetylchitobiose-6-phosphate hydrolase.